A KEGG organism pathway
Organism: Brucella melitensis M5-90 (Prokaryotes > Bacteria > Alphaproteobacteria > Brucella) (part 3 of 8)
Derived from the reference map by orthology, which does not show that the pathway is active here.

Reaction sequence 28:
2. (8S)-3',8-Cyclo-7,8-dihydroguanosine 5'-triphosphate <=> Precursor Z. (8S)-3',8-Cyclo-7,8-dihydroguanosine 5'-triphosphate + H2O <=> Precursor Z + Diphosphate (R11372, EC 4.6.1.17). Catalysed by cyclic pyranopterin monophosphate synthase: BM590_A1141.
3. Precursor Z <=> Molybdopterin. Precursor Z + 2 Thiocarboxy-[sulfur-carrier protein] <=> Molybdopterin + 2 Sulfur-carrier protein (R09395, EC 2.8.1.12). Catalysed by molybdopterin synthase catalytic subunit: BM590_A0710.
4. Molybdopterin <=> Adenylated molybdopterin. ATP + Molybdopterin <=> Diphosphate + Adenylated molybdopterin (R09726, EC 2.7.7.75). Catalysed by molybdopterin adenylyltransferase: mogA (BM590_B0470).
5. Adenylated molybdopterin <=> Molybdoenzyme molybdenum cofactor. Adenylated molybdopterin + Molybdate <=> Molybdoenzyme molybdenum cofactor + AMP + H2O (R09735, EC 2.10.1.1). Catalysed by molybdopterin molybdotransferase: BM590_A1142.

Reaction sequence 29:
1. D-Fructose 6-phosphate <=> D-Mannose 6-phosphate. D-Mannose 6-phosphate <=> D-Fructose 6-phosphate (R00772, EC 5.3.1.8). Catalysed by mannose-1-phosphate guanylyltransferase / mannose-6-phosphate isomerase: BM590_B0336; mannose-6-phosphate isomerase: BM590_A0551.
2. D-Mannose 6-phosphate <=> D-Mannose 1-phosphate (R01818, EC 5.4.2.8). Catalysed by phosphomannomutase: BM590_A0549, BM590_B0337.
3. D-Mannose 1-phosphate <=> GDP-mannose. GTP + D-Mannose 1-phosphate <=> Diphosphate + GDP-mannose (R00885, EC 2.7.7.13). Catalysed by mannose-1-phosphate guanylyltransferase: BM590_A0550; mannose-1-phosphate guanylyltransferase / mannose-6-phosphate isomerase: BM590_B0336.
4. GDP-mannose <=> GDP-4-dehydro-6-deoxy-D-mannose. GDP-mannose <=> GDP-4-dehydro-6-deoxy-D-mannose + H2O (R00888, EC 4.2.1.47). Catalysed by GDPmannose 4,6-dehydratase: BM590_A0538, BM590_B0390.
5. GDP-4-dehydro-6-deoxy-D-mannose <=> GDP-4-amino-4,6-dideoxy-alpha-D-mannose. GDP-4-amino-4,6-dideoxy-alpha-D-mannose + 2-Oxoglutarate <=> GDP-4-dehydro-6-deoxy-D-mannose + L-Glutamate (R10460, EC 2.6.1.102). Catalysed by perosamine synthetase: BM590_A0537.

Reaction sequence 30:
1. L-Glutamate <=> 4-Aminobutanoate. L-Glutamate <=> 4-Aminobutanoate + CO2 (R00261, EC 4.1.1.15). Catalysed by glutamate decarboxylase: gadB (BM590_B0326).
2. 4-Aminobutanoate <=> Succinate semialdehyde. 4-Aminobutanoate + Pyruvate <=> Succinate semialdehyde + L-Alanine (R10178, EC 2.6.1.96). Catalysed by 4-aminobutyrate---pyruvate transaminase: BM590_A0200.
3. Succinate semialdehyde <=> Succinate. Succinate semialdehyde + NAD+ + H2O <=> Succinate + NADH + H+ (R00713, EC 1.2.1.16). Catalysed by succinate-semialdehyde dehydrogenase / glutarate-semialdehyde dehydrogenase: BM590_A1631, BM590_B0368, BM590_B1088. Alternatively: Succinate semialdehyde + NADP+ + H2O <=> Succinate + NADPH + H+ (R00714, EC 1.2.1.16, 1.2.1.79). Catalysed by succinate-semialdehyde dehydrogenase / glutarate-semialdehyde dehydrogenase: BM590_A1631, BM590_B0368, BM590_B1088.

Reaction sequence 31:
1. IMP <=> N6-(1,2-Dicarboxyethyl)-AMP. GTP + IMP + L-Aspartate <=> GDP + Orthophosphate + N6-(1,2-Dicarboxyethyl)-AMP (R01135, EC 6.3.4.4). Catalysed by adenylosuccinate synthase: BM590_A1675.
2. N6-(1,2-Dicarboxyethyl)-AMP <=> AMP. N6-(1,2-Dicarboxyethyl)-AMP <=> Fumarate + AMP (R01083, EC 4.3.2.2). Catalysed by adenylosuccinate lyase: BM590_A0856.
3. AMP <=> ADP. ATP + AMP <=> 2 ADP (R00127, EC 2.7.4.3). Catalysed by adenylate kinase: BM590_A1213.
4. ADP <=> ATP. ATP + NDP <=> ADP + Nucleoside triphosphate (R00331, EC 2.7.4.6). Catalysed by nucleoside-diphosphate kinase: BM590_A0708.

Reaction sequence 32:
1. Sulfate <=> Adenylyl sulfate. ATP + Sulfate <=> Diphosphate + Adenylyl sulfate (R00529, EC 2.7.7.4). Catalysed by bifunctional enzyme CysN/CysC: BM590_A0202; sulfate adenylyltransferase subunit 2: BM590_A0201.
2. Adenylyl sulfate <=> 3'-Phosphoadenylyl sulfate. ATP + Adenylyl sulfate <=> ADP + 3'-Phosphoadenylyl sulfate (R00509, EC 2.7.1.25). Catalysed by bifunctional enzyme CysN/CysC: BM590_A0202.
3. 3'-Phosphoadenylyl sulfate <=> Sulfite. Thioredoxin + 3'-Phosphoadenylyl sulfate <=> Thioredoxin disulfide + Sulfite + Adenosine 3',5'-bisphosphate (R02021, EC 1.8.4.8). Catalysed by phosphoadenosine phosphosulfate reductase: BM590_A0191.
4. Sulfite <=> Hydrogen sulfide. Hydrogen sulfide + 3 NADP+ + 3 H2O <=> Sulfite + 3 NADPH + 3 H+ (R00858, EC 1.8.1.2). Catalysed by sulfite reductase (NADPH) flavoprotein alpha-component: BM590_B0226; sulfite reductase (NADPH) hemoprotein beta-component: BM590_A0190.

Reaction sequence 33:
1. Glycine + Lipoylprotein <=> [Protein]-S8-aminomethyldihydrolipoyllysine + CO2 (R03425, EC 1.4.4.2). Catalysed by glycine cleavage system P protein (glycine dehydrogenase): gcvP (BM590_B0691).
2. [Protein]-S8-aminomethyldihydrolipoyllysine + Tetrahydrofolate <=> Dihydrolipoylprotein + 5,10-Methylenetetrahydrofolate + Ammonia (R04125, EC 2.1.2.10). Catalysed by glycine cleavage system T protein (aminomethyltransferase): gcvT (BM590_B0693).
3. Dihydrolipoylprotein <=> Lipoylprotein. Dihydrolipoylprotein + NAD+ <=> Lipoylprotein + NADH + H+ (R03815, EC 1.8.1.4). Catalysed by dihydrolipoyl dehydrogenase: BM590_A1124, BM590_A1905, lpdA.
4. From the substrate of step 2: Glycine + Tetrahydrofolate <=> Ammonia + 5,10-Methylenetetrahydrofolate. Glycine + Tetrahydrofolate + NAD+ <=> 5,10-Methylenetetrahydrofolate + Ammonia + CO2 + NADH + H+ (R01221, EC 1.4.1.27). Catalysed by glycine cleavage system P protein (glycine dehydrogenase): gcvP; dihydrolipoyl dehydrogenase: BM590_A1124, BM590_A1905, lpdA; glycine cleavage system T protein (aminomethyltransferase): gcvT; glycine cleavage system H protein: gcvH (BM590_B0692).

Reaction sequence 34:
1. 3-Methyl-2-oxobutanoic acid + Acetyl-CoA <=> alpha-Isopropylmalate. alpha-Isopropylmalate + CoA <=> Acetyl-CoA + 3-Methyl-2-oxobutanoic acid + H2O (R01213, EC 2.3.3.13). Catalysed by 2-isopropylmalate synthase: BM590_A0693, BM590_A1560.
2. alpha-Isopropylmalate => (2R,3S)-3-Isopropylmalate. alpha-Isopropylmalate <=> 2-Isopropylmaleate + H2O (R03968, EC 4.2.1.33). Catalysed by 3-isopropylmalate/(R)-2-methylmalate dehydratase large subunit: BM590_A1891; 3-isopropylmalate/(R)-2-methylmalate dehydratase small subunit: leuD (BM590_B0845). Then: (2R,3S)-3-Isopropylmalate <=> 2-Isopropylmaleate + H2O (R04001, EC 4.2.1.33). Catalysed by 3-isopropylmalate/(R)-2-methylmalate dehydratase large subunit: BM590_A1891; 3-isopropylmalate/(R)-2-methylmalate dehydratase small subunit: leuD.
3. (2R,3S)-3-Isopropylmalate <=> 4-Methyl-2-oxopentanoate. (2R,3S)-3-Isopropylmalate + NAD+ <=> (2S)-2-Isopropyl-3-oxosuccinate + NADH + H+ (R04426, EC 1.1.1.85). Catalysed by 3-isopropylmalate dehydrogenase: leuB (BM590_B0853). Then: 4-Methyl-2-oxopentanoate + CO2 <=> (2S)-2-Isopropyl-3-oxosuccinate (R01652). Non-enzymatic.

Reaction sequence 35 (genes listed for only part of it):
1. Acetyl-CoA <=> Malonyl-CoA. ATP + Acetyl-CoA + HCO3- <=> ADP + Orthophosphate + Malonyl-CoA (R00742, EC 6.4.1.2). Catalysed by acetyl-CoA carboxylase, biotin carboxylase subunit: BM590_A0914; acetyl-CoA carboxylase carboxyl transferase subunit alpha: BM590_A2015; acetyl-CoA carboxylase carboxyl transferase subunit beta: BM590_A2091; acetyl-CoA carboxylase biotin carboxyl carrier protein: BM590_A0915.
2. Malonyl-CoA <=> Malonyl-[acyl-carrier protein]. Malonyl-CoA + Acyl-carrier protein <=> CoA + Malonyl-[acyl-carrier protein] (R01626, EC 2.3.1.39). Catalysed by [acyl-carrier-protein] S-malonyltransferase: BM590_A0475.
3. From the substrate of step 1: Acetyl-CoA <=> Acetyl-[acyl-carrier protein]. Reaction R01624. No gene is listed for this step.
4. Acetyl-[acyl-carrier protein] + Malonyl-[acyl-carrier protein] <=> Acetoacetyl-[acp]. Reaction R04355 (BM590_A2160, BM590_A0478, BM590_A0860, BM590_A0861), as in step 1 of reaction sequence 1.
  Alternative to steps 3-4: Acetyl-CoA + Malonyl-[acyl-carrier protein] <=> Acetoacetyl-[acp]. Acetyl-CoA + Malonyl-[acyl-carrier protein] <=> Acetoacetyl-[acp] + CoA + CO2 (R10707, EC 2.3.1.180). Catalysed by 3-oxoacyl-[acyl-carrier-protein] synthase III: BM590_A0786, BM590_B0464.

Reaction sequence 36:
1. Octanoyl-[acp] <=> [Lipoyl-carrier protein E2]-N6-octanoyl-L-lysine. Octanoyl-[acp] + Lipoyl-carrier protein E2 <=> [Lipoyl-carrier protein E2]-N6-octanoyl-L-lysine + Acyl-carrier protein (R12427, EC 2.3.1.181). Catalysed by lipoyl(octanoyl) transferase: lipB (BM590_B0561).
2. [Lipoyl-carrier protein E2]-N6-octanoyl-L-lysine <=> Enzyme N6-(dihydrolipoyl)lysine. [Lipoyl-carrier protein E2]-N6-octanoyl-L-lysine + [Fe-S] cluster scaffold protein carrying a [4Fe-4S]2+ cluster + 2 S-Adenosyl-L-methionine + 2 Reduced [2Fe-2S] ferredoxin + 8 H+ <=> Enzyme N6-(dihydrolipoyl)lysine + [Fe-S] cluster scaffold protein + 2 Hydrogen sulfide + 4 Fe2+ + 2 L-Methionine + 2 5'-Deoxyadenosine + 2 Oxidized [2Fe-2S] ferredoxin (R12423, EC 2.8.1.8). Catalysed by lipoyl synthase: BM590_A1122.
3. From the substrate of step 1: Octanoyl-[acp] <=> [Glycine cleavage system H]-N6-octanoyl-L-lysine. Octanoyl-[acp] + Glycine cleavage system H <=> [Glycine cleavage system H]-N6-octanoyl-L-lysine + Acyl-carrier protein (R12428, EC 2.3.1.181). Catalysed by lipoyl(octanoyl) transferase: lipB.
4. [Glycine cleavage system H]-N6-octanoyl-L-lysine <=> Dihydrolipoylprotein. [Glycine cleavage system H]-N6-octanoyl-L-lysine + [Fe-S] cluster scaffold protein carrying a [4Fe-4S]2+ cluster + 2 S-Adenosyl-L-methionine + 2 Reduced [2Fe-2S] ferredoxin + 8 H+ <=> Dihydrolipoylprotein + [Fe-S] cluster scaffold protein + 2 Hydrogen sulfide + 4 Fe2+ + 2 L-Methionine + 2 5'-Deoxyadenosine + 2 Oxidized [2Fe-2S] ferredoxin (R12424, EC 2.8.1.8). Catalysed by lipoyl synthase: BM590_A1122.

Reaction sequence 37:
1. GMP <=> Guanosine. GMP + H2O <=> Guanosine + Orthophosphate (R01227, EC 3.1.3.5). Catalysed by 5'/3'-nucleotidase: BM590_A0894.
2. Guanosine <=> Guanine. Guanosine + Orthophosphate <=> Guanine + alpha-D-Ribose 1-phosphate (R02147, EC 2.4.2.1). Catalysed by purine-nucleoside/S-methyl-5'-thioadenosine phosphorylase / adenosine deaminase: BM590_A1525.
3. Guanine <=> Xanthine. Guanine + H2O <=> Xanthine + Ammonia (R01676, EC 3.5.4.3). Catalysed by guanine deaminase: BM590_A0381.
4. Xanthine <=> Urate. Reaction R02103 (BM590_A0376, BM590_A0377), as in step 7 of reaction sequence 20.

Reaction sequence 38:
1. 3-Phospho-D-glycerate <=> 3-Phosphonooxypyruvate. 3-Phospho-D-glycerate + NAD+ <=> 3-Phosphonooxypyruvate + NADH + H+ (R01513, EC 1.1.1.95). Catalysed by D-3-phosphoglycerate dehydrogenase / 2-oxoglutarate reductase: BM590_A1677, BM590_B0430.
2. 3-Phosphonooxypyruvate <=> O-Phospho-L-serine. O-Phospho-L-serine + 2-Oxoglutarate <=> 3-Phosphonooxypyruvate + L-Glutamate (R04173, EC 2.6.1.52). Catalysed by phosphoserine aminotransferase: BM590_A1679.
3. O-Phospho-L-serine <=> L-Serine. O-Phospho-L-serine + H2O <=> L-Serine + Orthophosphate (R00582, EC 3.1.3.3). Catalysed by phosphoserine phosphatase: BM590_A1392.

Reaction sequence 39:
1. L-Glutamate <=> L-Glutamyl 5-phosphate. ATP + L-Glutamate <=> ADP + L-Glutamyl 5-phosphate (R00239, EC 2.7.2.11). Catalysed by glutamate 5-kinase: BM590_A1834.
2. L-Glutamyl 5-phosphate <=> L-Glutamate 5-semialdehyde. L-Glutamate 5-semialdehyde + Orthophosphate + NADP+ <=> L-Glutamyl 5-phosphate + NADPH + H+ (R03313, EC 1.2.1.41). Catalysed by glutamate-5-semialdehyde dehydrogenase: BM590_A1833.
3. L-Glutamate 5-semialdehyde <=> (S)-1-Pyrroline-5-carboxylate. L-Glutamate 5-semialdehyde <=> (S)-1-Pyrroline-5-carboxylate + H2O (R03314). Non-enzymatic.
4. (S)-1-Pyrroline-5-carboxylate <=> L-Proline. L-Proline + NADP+ <=> (S)-1-Pyrroline-5-carboxylate + NADPH + H+ (R01251, EC 1.5.1.2). Catalysed by pyrroline-5-carboxylate reductase: proC (BM590_B0745).

Reaction sequence 40:
1. Propanoyl-CoA <=> (S)-Methylmalonyl-CoA. ATP + Propanoyl-CoA + HCO3- <=> ADP + Orthophosphate + (S)-Methylmalonyl-CoA (R01859, EC 6.4.1.3). Catalysed by propionyl-CoA carboxylase alpha subunit: BM590_A1187; propionyl-CoA carboxylase beta subunit: BM590_A1186.
2. (S)-Methylmalonyl-CoA <=> (R)-Methylmalonyl-CoA. (R)-Methylmalonyl-CoA <=> (S)-Methylmalonyl-CoA (R02765, EC 5.1.99.1). Catalysed by methylmalonyl-CoA/ethylmalonyl-CoA epimerase: BM590_A0828.
3. (R)-Methylmalonyl-CoA <=> Succinyl-CoA (R00833, EC 5.4.99.2). Catalysed by methylmalonyl-CoA mutase: BM590_A1188.

Reaction sequence 41:
1. alpha-D-Glucose <=> alpha-D-Glucose 6-phosphate. ATP + alpha-D-Glucose <=> ADP + alpha-D-Glucose 6-phosphate (R01786, EC 2.7.1.2). Catalysed by glucokinase: BM590_B1023.
2. alpha-D-Glucose 6-phosphate <=> D-Glucose 1-phosphate. D-Glucose 1-phosphate <=> alpha-D-Glucose 6-phosphate (R00959, EC 5.4.2.2). Catalysed by phosphoglucomutase: BM590_A0058.
3. D-Glucose 1-phosphate <=> UDP-glucose. UTP + D-Glucose 1-phosphate <=> Diphosphate + UDP-glucose (R00289, EC 2.7.7.9). Catalysed by UTP--glucose-1-phosphate uridylyltransferase: galU (BM590_B0073).

Reaction sequence 42:
1. Choline <=> Betaine aldehyde. Choline + Acceptor <=> Betaine aldehyde + Reduced acceptor (R01025, EC 1.1.99.1). Catalysed by choline dehydrogenase: BM590_A0565.
2. Betaine aldehyde <=> Betaine. Betaine aldehyde + NAD+ + H2O <=> Betaine + NADH + 2 H+ (R02565, EC 1.2.1.8). Catalysed by betaine-aldehyde dehydrogenase: BM590_A0564. Alternatively: Betaine aldehyde + NADP+ + H2O <=> Betaine + NADPH + 2 H+ (R02566, EC 1.2.1.8). Catalysed by betaine-aldehyde dehydrogenase: BM590_A0564.

Reaction sequence 43:
1. Phosphatidylethanolamine <=> Phosphatidyl-N-methylethanolamine. S-Adenosyl-L-methionine + Phosphatidylethanolamine <=> S-Adenosyl-L-homocysteine + Phosphatidyl-N-methylethanolamine (R02056, EC 2.1.1.17). Catalysed by phosphatidylethanolamine/phosphatidyl-N-methylethanolamine N-methyltransferase: BM590_A2117.
2. Phosphatidyl-N-methylethanolamine <=> Phosphatidyl-N-dimethylethanolamine. S-Adenosyl-L-methionine + Phosphatidyl-N-methylethanolamine <=> S-Adenosyl-L-homocysteine + Phosphatidyl-N-dimethylethanolamine (R03424, EC 2.1.1.71). Catalysed by phosphatidylethanolamine/phosphatidyl-N-methylethanolamine N-methyltransferase: BM590_A2117.
3. Phosphatidyl-N-dimethylethanolamine <=> Phosphatidylcholine. S-Adenosyl-L-methionine + Phosphatidyl-N-dimethylethanolamine <=> S-Adenosyl-L-homocysteine + Phosphatidylcholine (R01320, EC 2.1.1.71). Catalysed by phosphatidylethanolamine/phosphatidyl-N-methylethanolamine N-methyltransferase: BM590_A2117.

Reaction sequence 44:
1. Phosphatidate <=> CDP-diacylglycerol. CTP + Phosphatidate <=> Diphosphate + CDP-diacylglycerol (R01799, EC 2.7.7.41). Catalysed by phosphatidate cytidylyltransferase: BM590_A1156.
2. CDP-diacylglycerol <=> Phosphatidylserine. CDP-diacylglycerol + L-Serine <=> CMP + Phosphatidylserine (R01800, EC 2.7.8.8). Catalysed by CDP-diacylglycerol---serine O-phosphatidyltransferase: BM590_A0464.
3. Phosphatidylserine <=> Phosphatidylethanolamine. Phosphatidylserine <=> Phosphatidylethanolamine + CO2 (R02055, EC 4.1.1.65). Catalysed by phosphatidylserine decarboxylase: BM590_A0463.

Reaction sequence 45:
1. Carbamoyl phosphate + L-Ornithine <=> L-Citrulline. Carbamoyl phosphate + L-Ornithine <=> Orthophosphate + L-Citrulline (R01398, EC 2.1.3.3). Catalysed by ornithine carbamoyltransferase: BM590_A0329.
2. L-Citrulline + L-Aspartate <=> N-(L-Arginino)succinate. ATP + L-Citrulline + L-Aspartate <=> AMP + Diphosphate + N-(L-Arginino)succinate (R01954, EC 6.3.4.5). Catalysed by argininosuccinate synthase: BM590_A0074.
3. N-(L-Arginino)succinate <=> L-Arginine + Fumarate. N-(L-Arginino)succinate <=> Fumarate + L-Arginine (R01086, EC 4.3.2.1). Catalysed by argininosuccinate lyase: BM590_A1968.

Reaction sequence 46:
1. UDP-glucose <=> UDP-glucuronate. UDP-glucose + H2O + 2 NAD+ <=> UDP-glucuronate + 2 NADH + 2 H+ (R00286, EC 1.1.1.22). Catalysed by UDPglucose 6-dehydrogenase: BM590_B0515.
2. UDP-glucuronate <=> UDP-D-xylose. UDP-glucuronate <=> UDP-D-xylose + CO2 (R01384, EC 4.1.1.35). Catalysed by UDP-glucuronate decarboxylase: BM590_B0511.
3. UDP-D-xylose <=> UDP-L-arabinose. UDP-L-arabinose <=> UDP-D-xylose (R01473, EC 5.1.3.5). Catalysed by UDP-arabinose 4-epimerase: galE (BM590_B0512).

Reaction sequence 47:
1. L-Serine <=> O-Acetyl-L-serine. L-Serine + Acetyl-CoA <=> O-Acetyl-L-serine + CoA (R00586, EC 2.3.1.30). Catalysed by serine O-acetyltransferase: BM590_A1264.
2. O-Acetyl-L-serine + Hydrogen sulfide <=> L-Cysteine. O-Acetyl-L-serine + Hydrogen sulfide <=> L-Cysteine + Acetate (R00897, EC 2.5.1.47). Catalysed by cysteine synthase: BM590_A1051, BM590_A1953.

Reaction sequence 48:
1. L-Arginine <=> L-Ornithine. L-Arginine + H2O <=> L-Ornithine + Urea (R00551, EC 3.5.3.1). Catalysed by arginase: BM590_B0863.
2. L-Ornithine <=> Putrescine. L-Ornithine <=> Putrescine + CO2 (R00670, EC 4.1.1.17). Catalysed by ornithine decarboxylase: BM590_B0100.

Reaction sequence 49:
1. L-Glutamate <=> gamma-L-Glutamyl-L-cysteine. ATP + L-Glutamate + L-Cysteine <=> ADP + Orthophosphate + gamma-L-Glutamyl-L-cysteine (R00894, EC 6.3.2.2). Catalysed by glutamate---cysteine ligase: BM590_B0725.
2. gamma-L-Glutamyl-L-cysteine <=> Glutathione. ATP + gamma-L-Glutamyl-L-cysteine + Glycine <=> ADP + Orthophosphate + Glutathione (R00497, EC 6.3.2.3). Catalysed by glutathione synthase: BM590_A2122.

Reaction sequence 50:
1. (S)-Malate <=> Pyruvate + CO2. (S)-Malate + NADP+ <=> Pyruvate + CO2 + NADPH + H+ (R00216, EC 1.1.1.40). Catalysed by malate dehydrogenase (oxaloacetate-decarboxylating)(NADP+): BM590_A0150, BM590_A0151, BM590_A1018.
2. Pyruvate <=> Phosphoenolpyruvate. ATP + Pyruvate + Orthophosphate <=> AMP + Phosphoenolpyruvate + Diphosphate (R00206, EC 2.7.9.1). Catalysed by pyruvate, orthophosphate dikinase: BM590_A0518.

Reaction sequence 51:
1. L-Proline <=> (S)-1-Pyrroline-5-carboxylate. L-Proline + Quinone <=> (S)-1-Pyrroline-5-carboxylate + Hydroquinone (R01253, EC 1.5.5.2). Catalysed by RHH-type transcriptional regulator, proline utilization regulon repressor / proline dehydrogenase / delta 1-pyrroline-5-carboxylate dehydrogenase: BM590_B0689.
2. (S)-1-Pyrroline-5-carboxylate <=> L-Glutamate 5-semialdehyde. L-Glutamate 5-semialdehyde <=> (S)-1-Pyrroline-5-carboxylate + H2O (R03314). Non-enzymatic.
3. L-Glutamate 5-semialdehyde <=> L-Glutamate. L-Glutamate 5-semialdehyde + NADP+ + H2O <=> L-Glutamate + NADPH + H+ (R13148, EC 1.2.1.88). Catalysed by RHH-type transcriptional regulator, proline utilization regulon repressor / proline dehydrogenase / delta 1-pyrroline-5-carboxylate dehydrogenase: BM590_B0689.

Reaction sequence 52 (genes listed for only part of it):
1. Palmitoyl-CoA <=> trans-Hexadec-2-enoyl-CoA. Palmitoyl-CoA + FAD <=> trans-Hexadec-2-enoyl-CoA + FADH2 (R01279, EC 1.3.8.7). Catalysed by acyl-CoA dehydrogenase: BM590_B0766.
2. trans-Hexadec-2-enoyl-CoA <=> (S)-3-Hydroxyhexadecanoyl-CoA. (S)-3-Hydroxyhexadecanoyl-CoA <=> trans-Hexadec-2-enoyl-CoA + H2O (R04738, EC 4.2.1.17). Catalysed by enoyl-CoA hydratase: BM590_A2172, BM590_B0216, BM590_B1077; 3-hydroxyacyl-CoA dehydrogenase / enoyl-CoA hydratase / 3-hydroxybutyryl-CoA epimerase: BM590_B0759.
3. (S)-3-Hydroxyhexadecanoyl-CoA <=> 3-Oxopalmitoyl-CoA. (S)-3-Hydroxyhexadecanoyl-CoA + NAD+ <=> 3-Oxopalmitoyl-CoA + NADH + H+ (R04737, EC 1.1.1.35). Catalysed by 3-hydroxyacyl-CoA dehydrogenase / enoyl-CoA hydratase / 3-hydroxybutyryl-CoA epimerase: BM590_B0759.
4. 3-Oxopalmitoyl-CoA <=> Tetradecanoyl-CoA + Acetyl-CoA. Reaction R03991. No gene is listed for this step.
5. Tetradecanoyl-CoA <=> trans-Tetradec-2-enoyl-CoA. Tetradecanoyl-CoA + FAD <=> trans-Tetradec-2-enoyl-CoA + FADH2 (R03990, EC 1.3.8.7). Catalysed by acyl-CoA dehydrogenase: BM590_B0766.
6. trans-Tetradec-2-enoyl-CoA <=> (S)-3-Hydroxytetradecanoyl-CoA. (S)-3-Hydroxytetradecanoyl-CoA <=> trans-Tetradec-2-enoyl-CoA + H2O (R04740, EC 4.2.1.17). Catalysed by enoyl-CoA hydratase: BM590_A2172, BM590_B0216, BM590_B1077; 3-hydroxyacyl-CoA dehydrogenase / enoyl-CoA hydratase / 3-hydroxybutyryl-CoA epimerase: BM590_B0759.
7. (S)-3-Hydroxytetradecanoyl-CoA <=> 3-Oxotetradecanoyl-CoA. (S)-3-Hydroxytetradecanoyl-CoA + NAD+ <=> 3-Oxotetradecanoyl-CoA + NADH (R04739, EC 1.1.1.35). Catalysed by 3-hydroxyacyl-CoA dehydrogenase / enoyl-CoA hydratase / 3-hydroxybutyryl-CoA epimerase: BM590_B0759.
8. 3-Oxotetradecanoyl-CoA <=> Lauroyl-CoA + Acetyl-CoA. Reaction R03858. No gene is listed for this step.
9. Lauroyl-CoA <=> 2-trans-Dodecenoyl-CoA. Lauroyl-CoA + FAD <=> 2-trans-Dodecenoyl-CoA + FADH2 (R03857, EC 1.3.8.7). Catalysed by acyl-CoA dehydrogenase: BM590_B0766.
10. 2-trans-Dodecenoyl-CoA <=> (S)-3-Hydroxydodecanoyl-CoA. (S)-3-Hydroxydodecanoyl-CoA <=> 2-trans-Dodecenoyl-CoA + H2O (R04170, EC 4.2.1.17). Catalysed by enoyl-CoA hydratase: BM590_A2172, BM590_B0216, BM590_B1077; 3-hydroxyacyl-CoA dehydrogenase / enoyl-CoA hydratase / 3-hydroxybutyryl-CoA epimerase: BM590_B0759.
11. (S)-3-Hydroxydodecanoyl-CoA <=> 3-Oxododecanoyl-CoA. (S)-3-Hydroxydodecanoyl-CoA + NAD+ <=> 3-Oxododecanoyl-CoA + NADH + H+ (R04741, EC 1.1.1.35). Catalysed by 3-hydroxyacyl-CoA dehydrogenase / enoyl-CoA hydratase / 3-hydroxybutyryl-CoA epimerase: BM590_B0759.
12. 3-Oxododecanoyl-CoA <=> Decanoyl-CoA + Acetyl-CoA. Reaction R04742. No gene is listed for this step.
13. Decanoyl-CoA <=> trans-Dec-2-enoyl-CoA. Decanoyl-CoA + FAD <=> trans-Dec-2-enoyl-CoA + FADH2 (R04754, EC 1.3.8.7). Catalysed by acyl-CoA dehydrogenase: BM590_B0766.
14. trans-Dec-2-enoyl-CoA <=> (S)-Hydroxydecanoyl-CoA. (S)-Hydroxydecanoyl-CoA <=> trans-Dec-2-enoyl-CoA + H2O (R04744, EC 4.2.1.17). Catalysed by enoyl-CoA hydratase: BM590_A2172, BM590_B0216, BM590_B1077; 3-hydroxyacyl-CoA dehydrogenase / enoyl-CoA hydratase / 3-hydroxybutyryl-CoA epimerase: BM590_B0759.
15. (S)-Hydroxydecanoyl-CoA <=> 3-Oxodecanoyl-CoA. Reaction R04743. No gene is listed for this step.
16. 3-Oxodecanoyl-CoA <=> Octanoyl-CoA + Acetyl-CoA. Reaction R03778. No gene is listed for this step.
17. Octanoyl-CoA <=> trans-Oct-2-enoyl-CoA. Octanoyl-CoA + FAD <=> trans-Oct-2-enoyl-CoA + FADH2 (R03777, EC 1.3.8.7). Catalysed by acyl-CoA dehydrogenase: BM590_B0766.
18. trans-Oct-2-enoyl-CoA <=> (S)-3-Hydroxyoctanoyl-CoA. (S)-3-Hydroxyoctanoyl-CoA <=> trans-Oct-2-enoyl-CoA + H2O (R04746, EC 4.2.1.17). Catalysed by enoyl-CoA hydratase: BM590_A2172, BM590_B0216, BM590_B1077; 3-hydroxyacyl-CoA dehydrogenase / enoyl-CoA hydratase / 3-hydroxybutyryl-CoA epimerase: BM590_B0759.
19. (S)-3-Hydroxyoctanoyl-CoA <=> 3-Oxooctanoyl-CoA. (S)-3-Hydroxyoctanoyl-CoA + NAD+ <=> 3-Oxooctanoyl-CoA + NADH + H+ (R04745, EC 1.1.1.35). Catalysed by 3-hydroxyacyl-CoA dehydrogenase / enoyl-CoA hydratase / 3-hydroxybutyryl-CoA epimerase: BM590_B0759.
20. 3-Oxooctanoyl-CoA <=> Hexanoyl-CoA + Acetyl-CoA. Reaction R04747. No gene is listed for this step.
21. Hexanoyl-CoA <=> trans-Hex-2-enoyl-CoA. Hexanoyl-CoA + FAD <=> trans-Hex-2-enoyl-CoA + FADH2 (R04751, EC 1.3.8.1, 1.3.8.7). Catalysed by butyryl-CoA dehydrogenase: BM590_B0423; acyl-CoA dehydrogenase: BM590_B0766.
22. trans-Hex-2-enoyl-CoA <=> (S)-Hydroxyhexanoyl-CoA. (S)-Hydroxyhexanoyl-CoA <=> trans-Hex-2-enoyl-CoA + H2O (R04749, EC 4.2.1.17). Catalysed by enoyl-CoA hydratase: BM590_A2172, BM590_B0216, BM590_B1077; 3-hydroxyacyl-CoA dehydrogenase / enoyl-CoA hydratase / 3-hydroxybutyryl-CoA epimerase: BM590_B0759.
23. (S)-Hydroxyhexanoyl-CoA <=> 3-Oxohexanoyl-CoA. (S)-Hydroxyhexanoyl-CoA + NAD+ <=> 3-Oxohexanoyl-CoA + NADH + H+ (R04748, EC 1.1.1.35). Catalysed by 3-hydroxyacyl-CoA dehydrogenase / enoyl-CoA hydratase / 3-hydroxybutyryl-CoA epimerase: BM590_B0759.
24. 3-Oxohexanoyl-CoA <=> Butanoyl-CoA + Acetyl-CoA. Acetyl-CoA + Butanoyl-CoA <=> CoA + 3-Oxohexanoyl-CoA (R01177, EC 2.3.1.9). Catalysed by acetyl-CoA C-acetyltransferase: BM590_A1765, BM590_B0424, BM590_B0760.
25. Butanoyl-CoA <=> Crotonoyl-CoA. Butanoyl-CoA + FAD <=> FADH2 + Crotonoyl-CoA (R01175, EC 1.3.8.1, 1.3.8.7). Catalysed by butyryl-CoA dehydrogenase: BM590_B0423; acyl-CoA dehydrogenase: BM590_B0766.
26. Crotonoyl-CoA <=> (S)-3-Hydroxybutanoyl-CoA. (S)-3-Hydroxybutanoyl-CoA <=> Crotonoyl-CoA + H2O (R03026, EC 4.2.1.150, 4.2.1.17). Catalysed by enoyl-CoA hydratase: BM590_A2172, BM590_B0216, BM590_B1077; short-chain-enoyl-CoA hydratase: BM590_A2031; 3-hydroxyacyl-CoA dehydrogenase / enoyl-CoA hydratase / 3-hydroxybutyryl-CoA epimerase: BM590_B0759.
27. (S)-3-Hydroxybutanoyl-CoA <=> Acetoacetyl-CoA. (S)-3-Hydroxybutanoyl-CoA + NAD+ <=> Acetoacetyl-CoA + NADH + H+ (R01975, EC 1.1.1.35). Catalysed by 3-hydroxyacyl-CoA dehydrogenase / enoyl-CoA hydratase / 3-hydroxybutyryl-CoA epimerase: BM590_B0759.
28. Acetoacetyl-CoA <=> Acetyl-CoA. 2 Acetyl-CoA <=> CoA + Acetoacetyl-CoA (R00238, EC 2.3.1.9). Catalysed by acetyl-CoA C-acetyltransferase: BM590_A1765, BM590_B0424, BM590_B0760.

Reaction sequence 53 (genes listed for only part of it):
1. CO2 + D-Ribulose 1,5-bisphosphate <=> 3-Phospho-D-glycerate. Reaction R00024. No gene is listed for this step.
2. 3-Phospho-D-glycerate <=> 3-Phospho-D-glyceroyl phosphate. Reaction R01512 (BM590_A1723), as in step 4 of reaction sequence 11.
3. 3-Phospho-D-glyceroyl phosphate <=> D-Glyceraldehyde 3-phosphate. Reaction R01061 (BM590_A1722), as in step 5 of reaction sequence 11.
4. D-Glyceraldehyde 3-phosphate <=> Glycerone phosphate. Reaction R01015 (BM590_A1137), as in step 6 of reaction sequence 11.
5. D-Glyceraldehyde 3-phosphate + Glycerone phosphate <=> D-Fructose 1,6-bisphosphate. Reaction R01068 (BM590_B0835), as in step 7 of reaction sequence 11.
6. D-Fructose 1,6-bisphosphate <=> D-Fructose 6-phosphate. Reaction R00762 (BM590_B0836, BM590_A1276), as in step 8 of reaction sequence 11.
7. D-Fructose 6-phosphate + D-Glyceraldehyde 3-phosphate <=> D-Erythrose 4-phosphate + D-Xylulose 5-phosphate. Reaction R01067 (BM590_A1721), as in step 8 of reaction sequence 4.
8. D-Erythrose 4-phosphate + Glycerone phosphate <=> Sedoheptulose 1,7-bisphosphate. Sedoheptulose 1,7-bisphosphate <=> Glycerone phosphate + D-Erythrose 4-phosphate (R01829, EC 4.1.2.13). Catalysed by fructose-bisphosphate aldolase, class II: BM590_B0835.
9. From the product of step 7: D-Erythrose 4-phosphate + D-Fructose 6-phosphate <=> Sedoheptulose 7-phosphate + D-Glyceraldehyde 3-phosphate. Reaction R08575 (BM590_A1797), as in step 7 of reaction sequence 4.
10. From the product of step 8: Sedoheptulose 1,7-bisphosphate <=> Sedoheptulose 7-phosphate. Sedoheptulose 1,7-bisphosphate + H2O <=> Sedoheptulose 7-phosphate + Orthophosphate (R01845, EC 3.1.3.11, 3.1.3.37). Catalysed by fructose-1,6-bisphosphatase II / sedoheptulose-1,7-bisphosphatase: BM590_A1276.
11. Sedoheptulose 7-phosphate + D-Glyceraldehyde 3-phosphate <=> D-Ribose 5-phosphate + D-Xylulose 5-phosphate. Reaction R01641 (BM590_A1721), as in step 6 of reaction sequence 4.
12. D-Ribose 5-phosphate <=> D-Ribulose 5-phosphate. Reaction R01056 (BM590_A1011), as in step 5 of reaction sequence 4.
13. From the product of step 11: D-Xylulose 5-phosphate <=> D-Ribulose 5-phosphate. Reaction R01529 (BM590_A0857), as in step 4 of reaction sequence 4.
14. D-Ribulose 5-phosphate <=> D-Ribulose 1,5-bisphosphate. Reaction R01523. No gene is listed for this step.

Reaction sequence 54 (genes listed for only part of it):
1. Uroporphyrinogen III <=> Precorrin 2. 2 S-Adenosyl-L-methionine + Uroporphyrinogen III <=> 2 S-Adenosyl-L-homocysteine + Precorrin 2 (R03194, EC 2.1.1.107). Catalysed by uroporphyrin-III C-methyltransferase / precorrin-2 dehydrogenase / sirohydrochlorin ferrochelatase: BM590_A0188; uroporphyrin-III C-methyltransferase: BM590_A1301.
2. Precorrin 2 <=> Sirohydrochlorin. Precorrin 2 + NAD+ <=> Sirohydrochlorin + NADH + H+ (R03947, EC 1.3.1.76). Catalysed by uroporphyrin-III C-methyltransferase / precorrin-2 dehydrogenase / sirohydrochlorin ferrochelatase: BM590_A0188.
3. Sirohydrochlorin <=> Cobalt-sirohydrochlorin. Reaction R05807. No gene is listed for this step.
4. Cobalt-sirohydrochlorin <=> Cobalt-factor III. Cobalt-sirohydrochlorin + S-Adenosyl-L-methionine <=> Cobalt-factor III + S-Adenosyl-L-homocysteine (R05808, EC 2.1.1.151). Catalysed by precorrin-2/cobalt-factor-2 C20-methyltransferase: BM590_A1290.
5. Cobalt-factor III <=> Cobalt-precorrin 4. S-Adenosyl-L-methionine + Cobalt-factor III + Reduced acceptor <=> S-Adenosyl-L-homocysteine + Cobalt-precorrin 4 + Acceptor (R11580, EC 2.1.1.272). Catalysed by precorrin-3B C17-methyltransferase / cobalt-factor III methyltransferase: BM590_A1305; cobalt-precorrin 5A hydrolase / cobalt-factor III methyltransferase / precorrin-3B C17-methyltransferase: BM590_A1291.

The pathway described above: Metabolic pathways - Brucella melitensis M5-90
KEGG pathway bmg01100
